beta-Alanine metabolism in Prevotella bivia DSM 20514
Subsystem of 868129.3 (emmamglass/ProbioticsAndWomensHealth), a genome-scale metabolic model of Prevotella bivia DSM 20514. It holds 3 reactions and 3 genes.
The model file names no subsystems; reactions are grouped by the subsystem or pathway that their identifiers have in BiGG, VMH, KEGG or MetaCyc, so a group may be only a fragment of its pathway.
The model names genes by KEGG entries, such as laj:A0128_11770. These are probably homologs, not this organism's own genes.

1. Propanoyl-Coa:(Acceptor) 2,3-Oxidoreductase (rxn32155_c), EC 1.3.99.3
   Acrylyl-CoA + FADH2 => FAD + Propionyl-CoA  (cytosol)
   Genes: laj:A0128_11770

2. L-Aspartate 1-Carboxy-Lyase (Beta-Alanine-Forming) (rxn00346_c), EC 4.1.1.11, 4.1.1.15
   L-Aspartate + H+ => beta-Alanine + CO2  (cytosol)
   Genes: pdn:HMPREF9137_2404

3. Pantoate:Beta-Alanine Ligase (Amp-Forming) (rxn35352_c), EC 6.3.2.1
   beta-Alanine + Pantoate + ATP => PPi + AMP + 2 H+ + PAN  (cytosol)
   Genes: pdn:HMPREF9137_2405

Genes: laj:A0128_11770, pdn:HMPREF9137_2405, pdn:HMPREF9137_2404